Lactobacillus paracasei strain Lpc-37 (Tjmoutinho/Lactobacillus): Reactions with no subsystem (part 1 of 2)
Organism: Lacticaseibacillus paracasei
298 reactions and 229 genes.

- H2O + N-Acyl-L-aspartate <-> L-Aspartate + Carboxylic acid in the cytosol. N-Acyl-L-aspartate amidohydrolase (EC 3.5.1.15), encoded by 1597_._137_._peg_._1681.
- H2O + gly-asp-L <-> Glycine + L-Aspartate in the cytosol. aminopeptidase (EC 3.4.13.18), encoded by 1597_._137_._peg_._3040 or (1597_._137_._peg_._2143 or 1597_._137_._peg_._543).
- H2O + Gly-Phe <-> Glycine + L-Phenylalanine in the cytosol. Gly-Phe aminopeptidase (EC 3.4.11.2), encoded by 1597_._137_._peg_._3040 or (1597_._137_._peg_._2143 or 1597_._137_._peg_._543).
- H2O + L-alanylglycine <-> Glycine + L-Alanine in the cytosol. aminopeptidase (EC 3.4.13.18), encoded by 1597_._137_._peg_._3040 or (1597_._137_._peg_._2143 or 1597_._137_._peg_._543).
- H2O + Gly-Tyr <-> Glycine + L-Tyrosine in the cytosol. Gly-Try aminopeptidase (EC 3.4.11.2), encoded by 1597_._137_._peg_._3040 or (1597_._137_._peg_._2143 or 1597_._137_._peg_._543).
- H2O + Gly-Gln <-> Glycine + L-Glutamine in the cytosol. aminopeptidase (EC 3.4.13.18), encoded by 1597_._137_._peg_._3040 or (1597_._137_._peg_._2143 or 1597_._137_._peg_._543).
- H2O + Gly-Cys <-> Glycine + L-Cysteine in the cytosol. Gly-Cys aminopeptidase (EC 3.4.11.2), encoded by 1597_._137_._peg_._3040 or (1597_._137_._peg_._2143 or 1597_._137_._peg_._543).
- H2O + gly-glu-L <-> L-Glutamate + Glycine in the cytosol. methionyl aminopeptidase, encoded by 1597_._137_._peg_._3040 or (1597_._137_._peg_._2143 or 1597_._137_._peg_._543).
- ATP + L-Glutamate + 10-Formyltetrahydrofolate -> ADP + Phosphate + H+ + 10-Formyl-THF-L-glutamate in the cytosol. 10-Formyltetrahydrofolate:L-glutamate ligase (ADP-forming) (EC 6.3.2.12, 6.3.2.17), encoded by 1597_._137_._peg_._137 and 1597_._137_._peg_._137.
- H2O + ala-L-glu-L <-> L-Glutamate + L-Alanine in the cytosol. methionyl aminopeptidase, encoded by 1597_._137_._peg_._3040 or (1597_._137_._peg_._2143 or 1597_._137_._peg_._543).
- 2-Oxoglutarate + 4-Hydroxy-L-glutamate <-> L-Glutamate + 4-Hydroxy-2-oxoglutarate in the cytosol. 4-Hydroxy-L-glutamate:2-oxoglutarate aminotransferase (EC 2.6.1.23), encoded by 1597_._137_._peg_._2142 or 1597_._137_._peg_._380.
- ATP + L-Glutamate + H+ <-> ADP + L-Glutamyl 1-phosphate in the cytosol. ATP:L-glutamate 1-phosphotransferase (EC 2.7.2.13), encoded by 1597_._137_._peg_._2895.
- 41.2914 ATP + 0.00793966 NAD + 0.00793966 NADP + 0.00793966 CoA + 0.00793966 FAD + 0.00793966 Pyridoxal phosphate + 0.00793966 S-Adenosyl-L-methionine + 0.261005 L-Glutamate + 0.00793966 Heme + 0.00793966 Mn2+ + 0.409331 Glycine + 0.00793966 Zn2+ + 0.267561 L-Alanine + 0.0424026 GTP + 0.323695 L-Lysine + 0.148326 L-Aspartate + 0.00793966 GSH + 0.00793966 Sulfate + 0.193398 L-Arginine + 0.0261242 CTP + 0.261005 L-Glutamine + 0.216753 L-Serine + 0.00793966 TPP + 0.00793966 Cu2+ + 0.113498 L-Methionine + 0.0282247 UTP + 0.00793966 Ca2+ + 0.0544956 L-Tryptophan + 0.176189 L-Phenylalanine + 41.257 H+ + 0.11104 L-Tyrosine + 0.056954 L-Cysteine + 0.00793966 Tetrahydrofolate + 0.00793966 Cl- + 0.34746 L-Leucine + 0.0144235 dATP + 0.00793966 Putrescine + 0.0819482 L-Histidine + 0.161028 L-Proline + 0.148326 L-Asparagine + 0.00793966 Co2+ + 0.307716 L-Valine + 0.186842 L-Threonine + 0.00793966 Calomide + 0.00793966 10-Formyltetrahydrofolate + 0.00793966 K+ + 0.00793966 Riboflavin + 0.0124509 dGTP + 0.00793966 Mg + 0.00793966 Spermidine + 0.270429 L-Isoleucine + 0.00793966 5-Methyltetrahydrofolate + 0.0124509 dCTP + 0.0144235 TTP + 0.00793966 Siroheme + 0.00180606 Bactoprenyl diphosphate + 0.00793966 Fe2+ + 0.00793966 fe3 + 0.00180606 tcam + 0.00793966 ACP + 0.00793966 2-Demethylmenaquinone 8 + 0.00793966 Menaquinone 8 + 0.00858713 phosphatidylethanolamine dioctadecanoyl + 0.00858713 Phosphatidylglycerol dioctadecanoyl + 0.00793966 Ubiquinone-8 + 0.00180606 Peptidoglycan polymer (n subunits) + 0.00180606 glycerol teichoic acid (n=45), linked, unsubstituted + 0.00180606 glycerol teichoic acid (n=45), linked, D-ala substituted + 0.00180606 glycerol teichoic acid (n=45), linked, glucose substituted + 0.00858713 Diisoheptadecanoylphosphatidylethanolamine + 0.00858713 Dianteisoheptadecanoylphosphatidylethanolamine + 0.00858713 Diisoheptadecanoylphosphatidylglycerol + 0.00858713 Dianteisoheptadecanoylphosphatidylglycerol + 0.00180606 Stearoyllipoteichoic acid (n=24), linked, unsubstituted + 0.00180606 Isoheptadecanoyllipoteichoic acid (n=24), linked, unsubstituted + 0.00180606 Anteisoheptadecanoyllipoteichoic acid (n=24), linked, unsubstituted + 0.00180606 Stearoyllipoteichoic acid (n=24), linked, glucose substituted + 0.00180606 Isoheptadecanoyllipoteichoic acid (n=24), linked, glucose substituted + 0.00180606 Anteisoheptadecanoyllipoteichoic acid (n=24), linked, glucose substituted + 0.00180606 Stearoyllipoteichoic acid (n=24), linked, N-acetyl-D-glucosamine + 0.00180606 Isoheptadecanoyllipoteichoic acid (n=24), linked, N-acetyl-D-glucosamine + 0.00180606 Anteisoheptadecanoyllipoteichoic acid (n=24), linked, N-acetyl-D-glucosamine + 0.00180606 Stearoyllipoteichoic acid (n=24), linked, D-alanine substituted + 0.00180606 Isoheptadecanoyllipoteichoic acid (n=24), linked, D-alanine substituted + 0.00180606 Anteisoheptadecanoyllipoteichoic acid (n=24), linked, D-alanine substituted + 0.00858713 Stearoylcardiolipin (B. subtilis) + 0.00858713 Isoheptadecanoylcardiolipin (B. subtilis) + 0.00858713 Anteisoheptadecanoylcardiolipin (B. subtilis) + Protein biosynthesis + DNA replication + RNA transcription -> 45.354 H2O + 41.257 ADP + 41.2491 Phosphate + 0.184895 PPi + 0.00793966 Dimethylbenzimidazole + 0.00793966 Cobinamide + Biomass + 0.00793966 apo-ACP + 0.00722423 Peptidoglycan polymer (n-1 subunits) in the cytosol. GramPositiveBiomass auto biomass, no gene assigned.
- Undecaprenyl-diphospho-N-acetylmuramoyl--N-acetylglucosamine-L-ala-D-glu-meso-2-6-diaminopimeloyl-D-ala-D-ala + Peptidoglycan polymer (n-1 subunits) <-> Bactoprenyl diphosphate + Peptidoglycan polymer (n subunits) in the cytosol. Peptidoglycan subunit synthesis, encoded by 1597_._137_._peg_._2764 or 1597_._137_._peg_._375 or 1597_._137_._peg_._624.
- Prenol-45n teichoic acid + Peptidoglycan polymer (n-1 subunits) -> H+ + Undecaprenylphosphate + glycerol teichoic acid (n=45), linked, unsubstituted in the cytosol. Teichoic acid (unsubstituted) export (EC 3.6.3.40), no gene assigned.
- Prenol-45n teichoic acid-alanine substituted + Peptidoglycan polymer (n-1 subunits) -> H+ + Undecaprenylphosphate + glycerol teichoic acid (n=45), linked, D-ala substituted in the cytosol. Teichoic acid (D-alanine substituted) export (EC 3.6.3.40), no gene assigned.
- Prenol-45n teichoic acid-glucose substituted + Peptidoglycan polymer (n-1 subunits) -> H+ + Undecaprenylphosphate + glycerol teichoic acid (n=45), linked, glucose substituted in the cytosol. Teichoic acid (glucose substituted) export (EC 3.6.3.40), no gene assigned.
- H2O + ala-L-Thr-L <-> L-Alanine + L-Threonine in the cytosol. methionyl aminopeptidase, encoded by 1597_._137_._peg_._3040 or (1597_._137_._peg_._2143 or 1597_._137_._peg_._543).
- H2O + Ala-Gln <-> L-Alanine + L-Glutamine in the cytosol. aminopeptidase (EC 3.4.13.18), encoded by 1597_._137_._peg_._3040 or (1597_._137_._peg_._2143 or 1597_._137_._peg_._543).
- H2O + ala-L-asp-L <-> L-Alanine + L-Aspartate in the cytosol. aminopeptidase (EC 3.4.13.18), encoded by 1597_._137_._peg_._3040 or (1597_._137_._peg_._2143 or 1597_._137_._peg_._543).
- H2O + Ala-His <-> L-Alanine + L-Histidine in the cytosol. aminopeptidase (EC 3.4.13.18), encoded by 1597_._137_._peg_._3040 or (1597_._137_._peg_._2143 or 1597_._137_._peg_._543).
- H2O + H+ + met-L-ala-L <-> L-Alanine + L-Methionine in the cytosol. methionyl aminopeptidase, encoded by 1597_._137_._peg_._3040 or (1597_._137_._peg_._2143 or 1597_._137_._peg_._543).
- H2O + Gly-Met <-> Glycine + L-Methionine in the cytosol. aminopeptidase (EC 3.4.13.18), encoded by 1597_._137_._peg_._3040 or (1597_._137_._peg_._2143 or 1597_._137_._peg_._543).
- H2O + Gly-Leu <-> Glycine + L-Leucine in the cytosol. Gly-Leu aminopeptidase (EC 3.4.11.2), encoded by 1597_._137_._peg_._3040 or (1597_._137_._peg_._2143 or 1597_._137_._peg_._543).
- H2O + Glycodeoxycholate <-> Glycine + Deoxycholate in the cytosol. Glycodeoxycholate amidohydrolase (EC 3.5.1.24), encoded by 1597_._137_._peg_._2298 or 1597_._137_._peg_._3069.
- H2O + gly-asn-L <-> Glycine + L-Asparagine in the cytosol. methionyl aminopeptidase, encoded by 1597_._137_._peg_._3040 or (1597_._137_._peg_._2143 or 1597_._137_._peg_._543).
- H2O + Taurodeoxycholate <-> Taurine + Deoxycholate in the cytosol. Taurodeoxycholate amidohydrolase (EC 3.5.1.24), encoded by 1597_._137_._peg_._2298 or 1597_._137_._peg_._3069.
- H2O + H+ + N(alpha)-Benzyloxycarbonyl-L-leucine <-> CO2 + L-Leucine + Phenylcarbinol in the cytosol. N(alpha)-Benzyloxycarbonyl-L-leucine urethanehydrolase (EC 3.5.1.64), encoded by 1597_._137_._peg_._448.
- H2O + 2 NAD + L-Histidinol <-> 2 NADH + 3 H+ + L-Histidine in the cytosol. L-Histidinol:NAD+ oxidoreductase (EC 1.1.1.23), encoded by 1597_._137_._peg_._322.
- ATP + L-Tyrosine + L-Cysteine + 1-deoxy-D-xylulose5-phosphate -> H2O + CO2 + PPi + AMP + L-Alanine + 2 H+ + 4-Methyl-5--2-phosphoethyl-thiazole + 4-Hydroxy-benzylalcohol in the cytosol. thiazole phosphate synthesis, encoded by 1597_._137_._peg_._176.
- H2O + O-Acylcarnitine <-> Carboxylic acid + H+ + Carnitine in the cytosol. O-Acylcarnitine acylhydrolase (EC 3.1.1.28), encoded by 1597_._137_._peg_._2835.
- H2O + Acyl-CoA <-> CoA + Carboxylic acid + 2 H+ in the cytosol. Acyl-CoA hydrolase (EC 3.1.2.18, 3.1.2.19, 3.1.2.20), encoded by 1597_._137_._peg_._826.
- 24 UDP-glucose + Palmitoyllipoteichoic acid (n=24), linked, unsubstituted <-> 24 UDP + Palmitoyllipoteichoic acid (n=24), linked, glucose substituted in the cytosol. palmitoyl-lipoteichoic acid synthesis (n=24), linked, glucose substituted (EC 2.4.1.52), encoded by 1597_._137_._peg_._2819 or 1597_._137_._peg_._2820 or 1597_._137_._peg_._438 or 1597_._137_._peg_._439.
- ATP + CoA + fa6 -> PPi + AMP + fa6coa in the cytosol. FACOAL160(ISO) (EC 6.2.1.3), encoded by 1597_._137_._peg_._1324.
- CoA + 2 H+ + 14-methyl-pentadecanoyl-ACP <-> fa6coa + ACP in the cytosol. 14-methyl-pentadecanoyl-ACP:[acyl-carrier-protein] transferase (EC 2.3.1.0), encoded by 1597_._137_._peg_._978.
- CoA + Myristoyl-ACP <-> Myristoyl-CoA + ACP in the cytosol. [Acyl-carrier-protein] acetyltransferase, encoded by 1597_._137_._peg_._978.
- CoA + H+ + Octodecanoyl-ACP <-> strcoa + ACP in the cytosol. stearyl-ACP:[acyl-carrier-protein] transferase (EC 2.3.1.3), encoded by 1597_._137_._peg_._978.
- CoA + 2 H+ + 13-methyl-tetra-decanoyl-ACP <-> fa3coa + ACP in the cytosol. 13-methyl-tetra-decanoyl-ACP:[acyl-carrier-protein] transferase (EC 2.3.1.0), encoded by 1597_._137_._peg_._978.
- 2-Methylbutyryl-CoA + ACP <-> CoA + H+ + 2-methylbutyryl-ACP in the cytosol. 2-methylbutanoyl-CoA:[acyl-carrier-protein] transferase (EC 2.3.1.0), encoded by 1597_._137_._peg_._978.
- Malonyl-acyl-carrierprotein- + 2-methylbutyryl-ACP -> CO2 + ACP + 4-methyl-3-oxo-hexanoyl-ACP in the cytosol. 4-methyl-3-oxo-hexanoyl-ACP:malonyl-[acyl-carrier-protein] C-acyltransferase (decarboxylating) (EC 2.3.1.0), encoded by 1597_._137_._peg_._976 and 1597_._137_._peg_._981.
- Isobutyryl-CoA + ACP <-> CoA + H+ + isobutyryl-ACP in the cytosol. 2-methylpropionyl-CoA:[acyl-carrier-protein] transferase (EC 2.3.1.0), encoded by 1597_._137_._peg_._978.
- Malonyl-acyl-carrierprotein- + isobutyryl-ACP -> CO2 + ACP + 4-methyl-3-oxo-pentanoyl-ACP in the cytosol. 2-methylpropionyl-ACP:malonyl-[acyl-carrier-protein] C-acyltransferase (decarboxylating) (EC 2.3.1.0), encoded by 1597_._137_._peg_._976 and 1597_._137_._peg_._981.
- CoA + 2 H+ + 14-methyl-hexa-decanoyl-ACP <-> fa12coa + ACP in the cytosol. 14-methyl-hexa-decanoyl-ACP:[acyl-carrier-protein] transferase (EC 2.3.1.0), encoded by 1597_._137_._peg_._978.
- fa12coa + 1-anteisoheptadecanoyl-sn-glycerol 3-phosphate -> CoA + H+ + 1,2-dianteisoheptadecanoyl-sn-glycerol 3-phosphate in the cytosol. anteisoheptadecanoyl-1-acylglycerol-3-phosphate O-acyltransferase (EC 2.3.1.51), no gene assigned.
- ATP + 1,2-Dianteisoheptadecanoyl-sn-glycerol <-> ADP + 1,2-dianteisoheptadecanoyl-sn-glycerol 3-phosphate in the cytosol. anteisoheptadecanoyl-Diacylglycerol kinase (EC 2.7.1.107), encoded by 1597_._137_._peg_._407.
- CTP + 1,2-dianteisoheptadecanoyl-sn-glycerol 3-phosphate <-> PPi + H+ + CDP-1,2-dianteisoheptadecanoylglycerol in the cytosol. anteisoheptadecanoyl-phosphatidate cytidylyltransferase (EC 2.7.7.41), encoded by 1597_._137_._peg_._478.
- Glycerol-3-phosphate + CDP-1,2-dianteisoheptadecanoylglycerol <-> CMP + Dianteisoheptadecanoylphosphatidylglycerophosphate in the cytosol. anteisoheptadecanoyl-CDPdiacylglycerol:sn-glycerol-3-phosphate 3-phosphatidyltransferase (EC 2.7.8.5), encoded by 1597_._137_._peg_._2848.
- H2O + Dianteisoheptadecanoylphosphatidylglycerophosphate -> Phosphate + H+ + Dianteisoheptadecanoylphosphatidylglycerol in the cytosol. anteisoheptadecanoyl-Phosphatidylglycerophosphate phosphohydrolase (EC 3.1.3.27), no gene assigned.
- 2 Dianteisoheptadecanoylphosphatidylglycerol -> Glycerol + Anteisoheptadecanoylcardiolipin (B. subtilis) in the cytosol. anteisoheptadecanoyl-cardiolipin synthase, no gene assigned.
- H2O + Glycerophosphoglycerol <-> H+ + Glycerol-3-phosphate + Glycerol in the cytosol. Glycerophosphodiester phosphodiesterase (Glycerophosphoglycerol) (EC 3.1.4.46), encoded by 1597_._137_._peg_._1674 or 1597_._137_._peg_._2768 or 1597_._137_._peg_._632.
- Glycerol-3-phosphate + CDP-1,2-diisopentadecanoylglycerol <-> CMP + Diisopentadecanoylphosphatidylglycerophosphate in the cytosol. isopentadecanoyl-CDPdiacylglycerol:sn-glycerol-3-phosphate 3-phosphatidyltransferase (EC 2.7.8.5), encoded by 1597_._137_._peg_._2848.
- Glycerol-3-phosphate + CDP-1,2-dianteisopentadecanoylglycerol <-> CMP + Dianteisopentadecanoylphosphatidylglycerophosphate in the cytosol. anteisopentadecanoyl-CDPdiacylglycerol:sn-glycerol-3-phosphate 3-phosphatidyltransferase (EC 2.7.8.5), encoded by 1597_._137_._peg_._2848.
- Glycerol-3-phosphate + CDP-1,2-dihexadecanoylglycerol <-> CMP + Phosphatidylglycerophosphate dihexadecanoyl in the cytosol. Phosphatidylglycerol synthase (n-C16:0) (EC 2.7.8.5), encoded by 1597_._137_._peg_._2848.
- Glycerol-3-phosphate + CDP-1,2-dioctadec-11-enoylglycerol <-> CMP + Phosphatidylglycerophosphate dioctadec-11-enoyl in the cytosol. Phosphatidylglycerol synthase (n-C18:1) (EC 2.7.8.5), encoded by 1597_._137_._peg_._2848.
- Glycerol-3-phosphate + CDP-1,2-diisohexadecanoylglycerol <-> CMP + Diisohexadecanoylphosphatidylglycerophosphate in the cytosol. isohexadecanoyl-CDPdiacylglycerol:sn-glycerol-3-phosphate 3-phosphatidyltransferase (EC 2.7.8.5), encoded by 1597_._137_._peg_._2848.
- Glycerol-3-phosphate + Menaquinone 8 -> Glycerone-phosphate + Menaquinol 8 in the cytosol. glycerol-3-phosphate dehydrogenase (menaquinone-8) (EC 1.1.99.5), encoded by 1597_._137_._peg_._2609.
- Glycerol-3-phosphate + CDP-1,2-dioctadecanoylglycerol <-> CMP + Phosphatidylglycerophosphate dioctadecanoyl in the cytosol. Phosphatidylglycerol synthase (n-C18:0) (EC 2.7.8.5), encoded by 1597_._137_._peg_._2848.
- Glycerol-3-phosphate + CDP-1,2-ditetradec-7-enoylglycerol <-> CMP + Phosphatidylglycerophosphate ditetradec-7-enoyl in the cytosol. Phosphatidylglycerol synthase (n-C14:1) (EC 2.7.8.5), encoded by 1597_._137_._peg_._2848.
- Glycerol-3-phosphate + CDP-1,2-ditetradecanoylglycerol <-> CMP + Phosphatidylglycerophosphate ditetradecanoyl in the cytosol. Phosphatidylglycerol synthase (n-C14:0) (EC 2.7.8.5), encoded by 1597_._137_._peg_._2848.
- Glycerol-3-phosphate + CDP-1,2-diisoheptadecanoylglycerol <-> CMP + Diisoheptadecanoylphosphatidylglycerophosphate in the cytosol. isoheptadecanoyl-CDPdiacylglycerol:sn-glycerol-3-phosphate 3-phosphatidyltransferase (EC 2.7.8.5), encoded by 1597_._137_._peg_._2848.
- H2O + Diisoheptadecanoylphosphatidylglycerophosphate -> Phosphate + H+ + Diisoheptadecanoylphosphatidylglycerol in the cytosol. isoheptadecanoyl-Phosphatidylglycerophosphate phosphohydrolase (EC 3.1.3.27), no gene assigned.
- 2 Diisoheptadecanoylphosphatidylglycerol -> Glycerol + Isoheptadecanoylcardiolipin (B. subtilis) in the cytosol. isoheptadecanoyl-cardiolipin synthase, no gene assigned.
- Glycerol-3-phosphate + CDP-1,2-diisotetradecanoylglycerol <-> CMP + Diisotetradecanoylphosphatidylglycerophosphate in the cytosol. isotetradecanoyl-CDPdiacylglycerol:sn-glycerol-3-phosphate 3-phosphatidyltransferase (EC 2.7.8.5), encoded by 1597_._137_._peg_._2848.
- Glycerol-3-phosphate + CDP-1,2-didodecanoylglycerol <-> CMP + Phosphatidylglycerophosphate didodecanoyl in the cytosol. Phosphatidylglycerol synthase (n-C12:0) (EC 2.7.8.5), encoded by 1597_._137_._peg_._2848.
- Glycerol-3-phosphate + CDP-1,2-dihexadec-9-enoylglycerol <-> CMP + Phosphatidylglycerophosphate dihexadec-9-enoyl in the cytosol. Phosphatidylglycerol synthase (n-C16:1) (EC 2.7.8.5), encoded by 1597_._137_._peg_._2848.
- 2 H+ + Glycerol-3-phosphate + ocdca -> H2O + 2-octadecanoyl-sn-glycerol 3-phosphate in the cytosol. Lysophospholipase L2 (2-acylglycerophosphotidate, n-C18:0) (EC 3.1.1.5), no gene assigned.
- H+ + ocdca + 2-octadecanoyl-sn-glycerol 3-phosphate -> H2O + 1,2-dioctadecanoyl-sn-glycerol 3-phosphate in the cytosol. Phospholipase A1 (phosphatidate, n-C18:0) (periplasm) (EC 3.1.1.32), no gene assigned.
- CTP + 1,2-dioctadecanoyl-sn-glycerol 3-phosphate <-> PPi + H+ + CDP-1,2-dioctadecanoylglycerol in the cytosol. CDP-diacylglycerol synthetase (n-C18:0) (EC 2.7.7.41), encoded by 1597_._137_._peg_._478.
- ATP + 1,2-Diacyl-sn-glycerol dioctadecanoyl <-> ADP + 1,2-dioctadecanoyl-sn-glycerol 3-phosphate in the cytosol. diacylglycerol kinase (n-C18:0) (EC 2.7.1.107), encoded by 1597_._137_._peg_._407.
- Glycerol-3-phosphate + fa11coa -> CoA + 1-isoheptadecanoyl-sn-glycerol 3-phosphate in the cytosol. isoheptadecanoyl-glycerol-3-phosphate O-acyltransferase (EC 2.3.1.15), no gene assigned.
- fa11coa + 1-isoheptadecanoyl-sn-glycerol 3-phosphate -> CoA + H+ + 1,2-diisoheptadecanoyl-sn-glycerol 3-phosphate in the cytosol. isoheptadecanoyl-1-acylglycerol-3-phosphate O-acyltransferase (EC 2.3.1.51), no gene assigned.
- ATP + 1,2-Diisoheptadecanoyl-sn-glycerol <-> ADP + 1,2-diisoheptadecanoyl-sn-glycerol 3-phosphate in the cytosol. isoheptadecanoyl-Diacylglycerol kinase (EC 2.7.1.107), encoded by 1597_._137_._peg_._407.
- CTP + 1,2-diisoheptadecanoyl-sn-glycerol 3-phosphate <-> PPi + H+ + CDP-1,2-diisoheptadecanoylglycerol in the cytosol. isoheptadecanoyl-phosphatidate cytidylyltransferase (EC 2.7.7.41), encoded by 1597_._137_._peg_._478.
- L-Serine + CDP-1,2-diisoheptadecanoylglycerol -> CMP + 2 H+ + Diisoheptadecanoylphosphatidylserine in the cytosol. isoheptadecanoyl-CDPdiacylglycerol-serine O-phosphatidyltransferase (EC 2.7.8.8), no gene assigned.
- 2 H+ + Diisoheptadecanoylphosphatidylserine -> CO2 + Diisoheptadecanoylphosphatidylethanolamine in the cytosol. isoheptadecanoyl-phosphatidylserine decarboxylase (EC 4.1.1.65), no gene assigned.
- Glycerol-3-phosphate + fa12coa -> CoA + 1-anteisoheptadecanoyl-sn-glycerol 3-phosphate in the cytosol. anteisoheptadecanoyl-glycerol-3-phosphate O-acyltransferase (EC 2.3.1.15), no gene assigned.
- L-Serine + CDP-1,2-dianteisoheptadecanoylglycerol -> CMP + 2 H+ + Dianteisoheptadecanoylphosphatidylserine in the cytosol. anteisoheptadecanoyl-CDPdiacylglycerol-serine O-phosphatidyltransferase (EC 2.7.8.8), no gene assigned.
- 2 H+ + Dianteisoheptadecanoylphosphatidylserine -> CO2 + Dianteisoheptadecanoylphosphatidylethanolamine in the cytosol. anteisoheptadecanoyl-phosphatidylserine decarboxylase (EC 4.1.1.65), no gene assigned.
- CoA + 2 H+ + 12-methyl-tetra-decanoyl-ACP <-> fa4coa + ACP in the cytosol. 12-methyl-tetra-decanoyl-ACP:[acyl-carrier-protein] transferase (EC 2.3.1.0), encoded by 1597_._137_._peg_._978.
- CoA + 2 H+ + 12-methyl-tridecanoyl-ACP <-> fa1coa + ACP in the cytosol. 12-methyl-tridecanoyl-ACP:[acyl-carrier-protein] transferase (EC 2.3.1.0), encoded by 1597_._137_._peg_._978.
- CoA + 2 H+ + 15-methyl-hexa-decanoyl-ACP <-> fa11coa + ACP in the cytosol. 15-methyl-hexa-decanoyl-ACP:[acyl-carrier-protein] transferase (EC 2.3.1.0), encoded by 1597_._137_._peg_._978.
- Isovaleryl-CoA + ACP <-> CoA + H+ + isovaleryl-ACP in the cytosol. 3-methylbutanoyl-CoA:[acyl-carrier-protein] transferase (EC 2.3.1.0), encoded by 1597_._137_._peg_._978.
- Malonyl-acyl-carrierprotein- + isovaleryl-ACP -> CO2 + ACP + 5-methyl-3-oxo-hexanoyl-ACP in the cytosol. 3-methylbutanoyl-ACP:malonyl-[acyl-carrier-protein] C-acyltransferase (decarboxylating) (EC 2.3.1.0), encoded by 1597_._137_._peg_._976 and 1597_._137_._peg_._981.
- NADPH + H+ + 5-methyl-3-oxo-hexanoyl-ACP -> NADP + 5-methyl-3-hydroxy-hexanoyl-ACP in the cytosol. 5-methyl-3-oxo-hexanoyl-ACP:NADP+ oxidoreductase (EC 1.1.1.0), no gene assigned.
- 5-methyl-3-hydroxy-hexanoyl-ACP -> H2O + 5-methyl-trans-hex-2-enoyl-ACP in the cytosol. 5-methyl-3-hydroxy-hexanoyl-ACP hydro-lyase (EC 4.2.1.0), no gene assigned.
- NADPH + H+ + 5-methyl-trans-hex-2-enoyl-ACP -> NADP + 5-methyl-hexanoyl-ACP in the cytosol. 5-methyl-trans-hex-2-enoyl-ACP:NADP+ oxidoreductase (A-specific) (EC 1.3.1.0), no gene assigned.
- Malonyl-acyl-carrierprotein- + 5-methyl-hexanoyl-ACP -> CO2 + ACP + 7-methyl-3-oxo-octanoyl-ACP in the cytosol. 5-methyl-hexanoyl-ACP:malonyl-[acyl-carrier-protein] C-acyltransferase (decarboxylating) (EC 2.3.1.0), encoded by 1597_._137_._peg_._976 and 1597_._137_._peg_._981.
- NADPH + H+ + 7-methyl-3-oxo-octanoyl-ACP -> NADP + 7-methyl-3-hydroxy-octanoyl-ACP in the cytosol. 7-methyl-3-oxo-octanoyl-ACP:NADP+ oxidoreductase (EC 1.1.1.0), no gene assigned.
- 7-methyl-3-hydroxy-octanoyl-ACP -> H2O + 7-methyl-trans-oct-2-enoyl-ACP in the cytosol. 7-methyl-3-hydroxy-octanoyl-ACP hydro-lyase (EC 4.2.1.0), no gene assigned.
- NADPH + H+ + 7-methyl-trans-oct-2-enoyl-ACP -> NADP + 7-methyl-octanoyl-ACP in the cytosol. 7-methyl-trans-oct-2-enoyl-ACP:NADP+ oxidoreductase (A-specific) (EC 1.3.1.0), no gene assigned.
- Malonyl-acyl-carrierprotein- + 7-methyl-octanoyl-ACP -> CO2 + ACP + 9-methyl-3-oxo-decanoyl-ACP in the cytosol. 7-methyl-octanoyl-ACP:malonyl-[acyl-carrier-protein] C-acyltransferase (decarboxylating) (EC 2.3.1.0), encoded by 1597_._137_._peg_._976 and 1597_._137_._peg_._981.
- NADPH + H+ + 9-methyl-3-oxo-decanoyl-ACP -> NADP + 9-methyl-3-hydroxy-decanoyl-ACP in the cytosol. 9-methyl-3-oxo-decanoyl-ACP:NADP+ oxidoreductase (EC 1.1.1.0), no gene assigned.
- 9-methyl-3-hydroxy-decanoyl-ACP -> H2O + 9-methyl-trans-dec-2-enoyl-ACP in the cytosol. 9-methyl-3-hydroxy-decanoyl-ACP hydro-lyase (EC 4.2.1.0), no gene assigned.
- NADPH + H+ + 9-methyl-trans-dec-2-enoyl-ACP -> NADP + 9-methyl-decanoyl-ACP in the cytosol. 9-methyl-trans-dec-2-enoyl-ACP:NADP+ oxidoreductase (A-specific) (EC 1.3.1.0), no gene assigned.
- Malonyl-acyl-carrierprotein- + 9-methyl-decanoyl-ACP -> CO2 + ACP + 11-methyl-3-oxo-dodecanoyl-ACP in the cytosol. 9-methyl-decanoyl-ACP:malonyl-[acyl-carrier-protein] C-acyltransferase (decarboxylating) (EC 2.3.1.0), encoded by 1597_._137_._peg_._976 and 1597_._137_._peg_._981.
- NADPH + H+ + 11-methyl-3-oxo-dodecanoyl-ACP -> NADP + 11-methyl-3-hydroxy-dodecanoyl-ACP in the cytosol. 11-methyl-3-oxo-dodecanoyl-ACP:NADP+ oxidoreductase (EC 1.1.1.0), no gene assigned.
- 11-methyl-3-hydroxy-dodecanoyl-ACP -> H2O + 11-methyl-trans-dodec-2-enoyl-ACP in the cytosol. 11-methyl-3-hydroxy-dodecanoyl-ACP hydro-lyase (EC 4.2.1.0), no gene assigned.
- NADPH + H+ + 11-methyl-trans-dodec-2-enoyl-ACP -> NADP + 11-methyl-dodecanoyl-ACP in the cytosol. 11-methyl-trans-dodec-2-enoyl-ACP:NADP+ oxidoreductase (A-specific) (EC 1.3.1.0), no gene assigned.
- Malonyl-acyl-carrierprotein- + 11-methyl-dodecanoyl-ACP -> CO2 + ACP + 13-methyl-3-oxo-tetra-decanoyl-ACP in the cytosol. 11-methyl-dodecanoyl-ACP:malonyl-[acyl-carrier-protein] C-acyltransferase (decarboxylating) (EC 2.3.1.0), encoded by 1597_._137_._peg_._976 and 1597_._137_._peg_._981.
- NADPH + H+ + 13-methyl-3-oxo-tetra-decanoyl-ACP -> NADP + 13-methyl-3-hydroxy-tetra-decanoyl-ACP in the cytosol. 13-methyl-3-oxo-tetra-decanoyl-ACP:NADP+ oxidoreductase (EC 1.1.1.0), no gene assigned.
- 13-methyl-3-hydroxy-tetra-decanoyl-ACP -> H2O + 13-methyl-trans-tetra-dec-2-enoyl-ACP in the cytosol. 13-methyl-3-hydroxy-tetra-decanoyl-ACP hydro-lyase (EC 4.2.1.0), no gene assigned.
- NADPH + H+ + 13-methyl-trans-tetra-dec-2-enoyl-ACP -> NADP + 13-methyl-tetra-decanoyl-ACP in the cytosol. 13-methyl-trans-tetra-dec-2-enoyl-ACP:NADP+ oxidoreductase (A-specific) (EC 1.3.1.0), no gene assigned.
- Malonyl-acyl-carrierprotein- + 13-methyl-tetra-decanoyl-ACP -> CO2 + ACP + 15-methyl-3-oxo-hexa-decanoyl-ACP in the cytosol. 13-methyl-tetra-decanoyl-ACP:malonyl-[acyl-carrier-protein] C-acyltransferase (decarboxylating) (EC 2.3.1.0), encoded by 1597_._137_._peg_._976 and 1597_._137_._peg_._981.
- NADPH + H+ + 15-methyl-3-oxo-hexa-decanoyl-ACP -> NADP + 15-methyl-3-hydroxy-hexa-decanoyl-ACP in the cytosol. 15-methyl-3-oxo-hexa-decanoyl-ACP:NADP+ oxidoreductase (EC 1.1.1.0), no gene assigned.
- 15-methyl-3-hydroxy-hexa-decanoyl-ACP -> H2O + 15-methyl-trans-hexa-dec-2-enoyl-ACP in the cytosol. 15-methyl-3-hydroxy-hexa-decanoyl-ACP hydro-lyase (EC 4.2.1.0), no gene assigned.
- NADPH + H+ + 15-methyl-trans-hexa-dec-2-enoyl-ACP -> NADP + 15-methyl-hexa-decanoyl-ACP in the cytosol. 15-methyl-trans-hexa-dec-2-enoyl-ACP:NADP+ oxidoreductase (A-specific) (EC 1.3.1.0), no gene assigned.
- NADPH + H+ + 4-methyl-3-oxo-hexanoyl-ACP -> NADP + 4-methyl-3-hydroxy-hexanoyl-ACP in the cytosol. 4-methyl-3-oxo-hexanoyl-ACP:NADP+ oxidoreductase (EC 1.1.1.0), no gene assigned.
- 4-methyl-3-hydroxy-hexanoyl-ACP -> H2O + 4-methyl-trans-hex-2-enoyl-ACP in the cytosol. 4-methyl-3-hydroxy-hexanoyl-ACP hydro-lyase (EC 4.2.1.0), no gene assigned.
- NADPH + H+ + 4-methyl-trans-hex-2-enoyl-ACP -> NADP + 4-methyl-hexanoyl-ACP in the cytosol. 4-methyl-trans-hex-2-enoyl-ACP:NADP+ oxidoreductase (A-specific) (EC 1.3.1.0), no gene assigned.
- Malonyl-acyl-carrierprotein- + 4-methyl-hexanoyl-ACP -> CO2 + ACP + 6-methyl-3-oxo-octanoyl-ACP in the cytosol. 4-methyl-hexanoyl-ACP:malonyl-[acyl-carrier-protein] C-acyltransferase (decarboxylating) (EC 2.3.1.0), encoded by 1597_._137_._peg_._976 and 1597_._137_._peg_._981.
- NADPH + H+ + 6-methyl-3-oxo-octanoyl-ACP -> NADP + 6-methyl-3-hydroxy-octanoyl-ACP in the cytosol. 6-methyl-3-oxo-octanoyl-ACP:NADP+ oxidoreductase (EC 1.1.1.0), no gene assigned.
- 6-methyl-3-hydroxy-octanoyl-ACP -> H2O + 6-methyl-trans-oct-2-enoyl-ACP in the cytosol. 6-methyl-3-hydroxy-octanoyl-ACP hydro-lyase (EC 4.2.1.0), no gene assigned.
- NADPH + H+ + 6-methyl-trans-oct-2-enoyl-ACP -> NADP + 6-methyl-octanoyl-ACP in the cytosol. 6-methyl-trans-oct-2-enoyl-ACP:NADP+ oxidoreductase (A-specific) (EC 1.3.1.0), no gene assigned.
- Malonyl-acyl-carrierprotein- + 6-methyl-octanoyl-ACP -> CO2 + ACP + 8-methyl-3-oxo-decanoyl-ACP in the cytosol. 6-methyl-octanoyl-ACP:malonyl-[acyl-carrier-protein] C-acyltransferase (decarboxylating) (EC 2.3.1.0), encoded by 1597_._137_._peg_._976 and 1597_._137_._peg_._981.
- NADPH + H+ + 8-methyl-3-oxo-decanoyl-ACP -> NADP + 8-methyl-3-hydroxy-decanoyl-ACP in the cytosol. 8-methyl-3-oxo-decanoyl-ACP:NADP+ oxidoreductase (EC 1.1.1.0), no gene assigned.
- 8-methyl-3-hydroxy-decanoyl-ACP -> H2O + 8-methyl-trans-dec-2-enoyl-ACP in the cytosol. 8-methyl-3-hydroxy-decanoyl-ACP hydro-lyase (EC 4.2.1.0), no gene assigned.
- NADPH + H+ + 8-methyl-trans-dec-2-enoyl-ACP -> NADP + 8-methyl-decanoyl-ACP in the cytosol. 8-methyl-trans-dec-2-enoyl-ACP:NADP+ oxidoreductase (A-specific) (EC 1.3.1.0), no gene assigned.
- Malonyl-acyl-carrierprotein- + 8-methyl-decanoyl-ACP -> CO2 + ACP + 10-methyl-3-oxo-dodecanoyl-ACP in the cytosol. 8-methyl-decanoyl-ACP:malonyl-[acyl-carrier-protein] C-acyltransferase (decarboxylating) (EC 2.3.1.0), encoded by 1597_._137_._peg_._976 and 1597_._137_._peg_._981.
- NADPH + H+ + 10-methyl-3-oxo-dodecanoyl-ACP -> NADP + 10-methyl-3-hydroxy-dodecanoyl-ACP in the cytosol. 10-methyl-3-oxo-dodecanoyl-ACP:NADP+ oxidoreductase (EC 1.1.1.0), no gene assigned.
- 10-methyl-3-hydroxy-dodecanoyl-ACP -> H2O + 10-methyl-trans-dodec-2-enoyl-ACP in the cytosol. 10-methyl-3-hydroxy-dodecanoyl-ACP hydro-lyase (EC 4.2.1.0), no gene assigned.
- NADPH + H+ + 10-methyl-trans-dodec-2-enoyl-ACP -> NADP + 10-methyl-dodecanoyl-ACP in the cytosol. 10-methyl-trans-dodec-2-enoyl-ACP:NADP+ oxidoreductase (A-specific) (EC 1.3.1.0), no gene assigned.
- Malonyl-acyl-carrierprotein- + 10-methyl-dodecanoyl-ACP -> CO2 + ACP + 12-methyl-3-oxo-tetra-decanoyl-ACP in the cytosol. 10-methyl-dodecanoyl-ACP:malonyl-[acyl-carrier-protein] C-acyltransferase (decarboxylating) (EC 2.3.1.0), encoded by 1597_._137_._peg_._976 and 1597_._137_._peg_._981.
- NADPH + H+ + 12-methyl-3-oxo-tetra-decanoyl-ACP -> NADP + 12-methyl-3-hydroxy-tetra-decanoyl-ACP in the cytosol. 12-methyl-3-oxo-tetra-decanoyl-ACP:NADP+ oxidoreductase (EC 1.1.1.0), no gene assigned.
- 12-methyl-3-hydroxy-tetra-decanoyl-ACP -> H2O + 12-methyl-trans-tetra-dec-2-enoyl-ACP in the cytosol. 12-methyl-3-hydroxy-tetra-decanoyl-ACP hydro-lyase (EC 4.2.1.0), no gene assigned.
- NADPH + H+ + 12-methyl-trans-tetra-dec-2-enoyl-ACP -> NADP + 12-methyl-tetra-decanoyl-ACP in the cytosol. 12-methyl-trans-tetra-dec-2-enoyl-ACP:NADP+ oxidoreductase (A-specific) (EC 1.3.1.0), no gene assigned.
- Malonyl-acyl-carrierprotein- + 12-methyl-tetra-decanoyl-ACP -> CO2 + ACP + 14-methyl-3-oxo-hexa-decanoyl-ACP in the cytosol. 12-methyl-tetra-decanoyl-ACP:malonyl-[acyl-carrier-protein] C-acyltransferase (decarboxylating) (EC 2.3.1.0), encoded by 1597_._137_._peg_._976 and 1597_._137_._peg_._981.
- NADPH + H+ + 14-methyl-3-oxo-hexa-decanoyl-ACP -> NADP + 14-methyl-3-hydroxy-hexa-decanoyl-ACP in the cytosol. 14-methyl-3-oxo-hexa-decanoyl-ACP:NADP+ oxidoreductase (EC 1.1.1.0), no gene assigned.
- 14-methyl-3-hydroxy-hexa-decanoyl-ACP -> H2O + 14-methyl-trans-hexa-dec-2-enoyl-ACP in the cytosol. 14-methyl-3-hydroxy-hexa-decanoyl-ACP hydro-lyase (EC 4.2.1.0), no gene assigned.
- NADPH + H+ + 14-methyl-trans-hexa-dec-2-enoyl-ACP -> NADP + 14-methyl-hexa-decanoyl-ACP in the cytosol. 14-methyl-trans-hexa-dec-2-enoyl-ACP:NADP+ oxidoreductase (A-specific) (EC 1.3.1.0), no gene assigned.
- -> DNA replication in the cytosol. DNA replication, encoded by (1597_._137_._peg_._1831 or 1597_._137_._peg_._1832) and (1597_._137_._peg_._1835 or 1597_._137_._peg_._1837) and (1597_._137_._peg_._2397 or 1597_._137_._peg_._3111 or 1597_._137_._peg_._602) and 1597_._137_._peg_._1136 and 1597_._137_._peg_._1143 and 1597_._137_._peg_._1824 and 1597_._137_._peg_._1825 and 1597_._137_._peg_._1830 and 1597_._137_._peg_._210 and 1597_._137_._peg_._245 and 1597_._137_._peg_._253 and 1597_._137_._peg_._254 and 1597_._137_._peg_._264 and 1597_._137_._peg_._289 and 1597_._137_._peg_._296 and 1597_._137_._peg_._297 and 1597_._137_._peg_._3007 and 1597_._137_._peg_._504 and 1597_._137_._peg_._525.
- ATP + Guanidinoethyl methyl phosphate <-> ADP + H+ + N'-Phosphoguanidinoethyl methyl phosphate in the cytosol. ATP:guanidinoethyyl-methyl-phosphate phosphotransferase (EC 2.7.3.7), encoded by 1597_._137_._peg_._1482.
- ATP + H+ + ribose-5-phosphate <-> ADP + Ribose 1,5-bisphosphate in the cytosol. ATP:D-ribose-5-phosphate 1-phosphotransferase (EC 2.7.1.18), encoded by 1597_._137_._peg_._39.
- 24 UDP-glucose + Isopentadecanoyllipoteichoic acid (n=24), linked, unsubstituted <-> 24 UDP + Isopentadecanoyllipoteichoic acid (n=24), linked, glucose substituted in the cytosol. isopentadecanoyl-lipoteichoic acid synthesis (n=24), linked, glucose substituted (EC 2.4.1.52), encoded by 1597_._137_._peg_._2819 or 1597_._137_._peg_._2820 or 1597_._137_._peg_._438 or 1597_._137_._peg_._439.
- CMP-N-acetylneuraminate + GT1a <-> CMP + H+ + GQ1 in the cytosol. rxn03463 (EC 2.4.99.8), encoded by 1597_._137_._peg_._535.
- Neu5Ac + GT1b <-> H2O + GQ1 in the cytosol. Acylneuraminyl hydrolase (EC 3.2.1.18), encoded by 1597_._137_._peg_._2648.
- H2O + LACT <-> D-Glucose + Galactose in the cytosol. Lactose galactohydrolase (EC 3.2.1.108, 3.2.1.23), encoded by 1597_._137_._peg_._2136 or 1597_._137_._peg_._2136.
- H2O + Maltopentaose <-> D-Glucose + Maltotetraose in the cytosol. Maltodextrin glucosidase (maltopentaose), encoded by 1597_._137_._peg_._1550 or 1597_._137_._peg_._2906 or 1597_._137_._peg_._2907.
- 2 H+ + 2 Glucose-1-phosphate <-> D-Glucose + D-glucose-1,6-biphosphate in the cytosol. D-Glucose-1-phosphate:D-glucose-1-phosphate 6-phosphotransferase (EC 2.7.1.41), encoded by 1597_._137_._peg_._1566 or 1597_._137_._peg_._1567 or 1597_._137_._peg_._1569.
- H2O + Maltohexaose <-> D-Glucose + Maltopentaose in the cytosol. Maltodextrin glucosidase (maltohexaose), encoded by 1597_._137_._peg_._1550 or 1597_._137_._peg_._2906 or 1597_._137_._peg_._2907.
- H2O + Maltotetraose <-> D-Glucose + Amylotriose in the cytosol. Maltodextrin glucosidase (maltotetraose), encoded by 1597_._137_._peg_._1550 or 1597_._137_._peg_._2906 or 1597_._137_._peg_._2907.
- D-Glucose <-> D-Fructose in the cytosol. D-glucose aldose-ketose-isomerase (EC 5.3.1.5), encoded by 1597_._137_._peg_._11 or 1597_._137_._peg_._3081.
- H2O + Maltoheptaose <-> D-Glucose + Maltohexaose in the cytosol. Maltodextrin glucosidase (maltoheptaose), encoded by 1597_._137_._peg_._1550 or 1597_._137_._peg_._2906 or 1597_._137_._peg_._2907.
- H2O + alpha-Methyl-D-glucoside <-> D-Glucose + Methanol in the cytosol. beta-glucosidase (methyl-alpha-D-glucoside) (EC 3.2.1.21), encoded by 1597_._137_._peg_._2648.
- H2O + beta-Methylglucoside <-> D-Glucose + Methanol in the cytosol. beta-glucosidase (EC 3.2.1.21), encoded by 1597_._137_._peg_._2648.
- H2O + GA1 <-> Galactose + GA2 in the cytosol. Gal-beta1->3GalNAc-beta1->4Gal-beta1->4Glc-beta1->1'Cer galactohydrolase (EC 3.2.1.23), encoded by 1597_._137_._peg_._2136.
- H2O + GM2 <-> Neu5Ac + GA2 in the cytosol. rxn06752 (EC 3.2.1.18), encoded by 1597_._137_._peg_._2648.
- Neu5Ac + LacCer <-> H2O + GM3 in the cytosol. rxn06394 (EC 3.2.1.18), encoded by 1597_._137_._peg_._2648.
- H2O + GT1b <-> Neu5Ac + GD1b in the cytosol. rxn03467 (EC 3.2.1.18), encoded by 1597_._137_._peg_._2648.
- Neu5Ac + GM1 <-> H2O + GD1a in the cytosol. rxn06760 (EC 3.2.1.18), encoded by 1597_._137_._peg_._2648.
- CMP-N-acetylneuraminate + GD1a <-> CMP + H+ + GT1b in the cytosol. rxn03185 (EC 2.4.99.8), encoded by 1597_._137_._peg_._535.